bin_151 (hariszaf/microbetag), a genome-scale metabolic model of an organism or community that the file does not name: subsystems with one or two reactions
The model file names no subsystems; reactions are grouped by the subsystem or pathway that their identifiers have in BiGG, VMH, KEGG or MetaCyc, so a group may be only a fragment of its pathway.

Benzoate degradation
1. (S)-3-Hydroxybutanoyl-CoA:NADP+ oxidoreductase, EC 1.1.1.157
   NADP + (S)-3-Hydroxybutyryl-CoA ⇌ NADPH + Acetoacetyl-CoA + H+  (cytosol)
   Genes: bin_151.peg.869
2. Succinyl-CoA:3-oxoadipate CoA-transferase, EC 2.8.3.6
   Succinyl-CoA + 3-Oxoadipate + 5 H+ ⇌ 3-Oxoadipyl-CoA + Succinate  (cytosol)
   Genes: bin_151.peg.1735

superpathway of (Kdo)2-lipid A biosynthesis
1. D-arabinose-5-phosphate aldose-ketose-isomerase, EC 5.3.1.13
   D-Arabinose5-phosphate ⇌ D-Ribulose5-phosphate  (cytosol)
   Genes: bin_151.peg.2198

Taurine and hypotaurine metabolism
1. ATP:acetate phosphotransferase, EC 2.7.2.1, 2.7.2.15
   ATP + Acetate ⇌ Acetylphosphate + ADP  (cytosol)
   Genes: bin_151.peg.1030
2. acetyl-CoA:phosphate acetyltransferase, EC 2.3.1.8
   Phosphate + Acetyl-CoA ⇌ CoA + Acetylphosphate  (cytosol)
   Genes: bin_151.peg.1031

Inositol phosphate metabolism
1. 1D-myo-Inositol 1-phosphate phosphohydrolase, EC 3.1.3.25
   Inositol 1-phosphate + H2O → L-Inositol + Phosphate  (cytosol)
   Genes: bin_151.peg.2365
2. 1D-myo-Inositol 4-phosphate phosphohydrolase, EC 3.1.3.25
   Inositol 4-phosphate + H2O → Phosphate + L-Inositol  (cytosol)
   Genes: bin_151.peg.2365

Streptomycin biosynthesis
1. dTDPglucose 4,6-hydro-lyase, EC 4.2.1.46
   dTDPglucose → dTDP-4-oxo-6-deoxy-D-glucose + H2O  (cytosol)
   Genes: bin_151.peg.1266
2. 1D-myo-Inositol 3-phosphate phosphohydrolase, EC 3.1.3.25
   Inositol 3-phosphate + H2O → Phosphate + L-Inositol  (cytosol)
   Genes: bin_151.peg.2365

Phenylalanine metabolism
1. acetaldehyde:NAD+ oxidoreductase (CoA-acetylating), EC 1.2.1.10
   Acetaldehyde + NAD + CoA ⇌ NADH + Acetyl-CoA + H+  (cytosol)
   Genes: bin_151.peg.2083 or bin_151.peg.2083
2. L-Phenylalanine:2-oxoglutarate aminotransferase, EC 2.6.1.1, 2.6.1.5, 2.6.1.57
   2-Oxoglutarate + L-Phenylalanine ⇌ Phenylpyruvate + L-Glutamate  (cytosol)
   Genes: bin_151.peg.2464 or bin_151.peg.1229 or bin_151.peg.24

poly(ribitol phosphate) wall teichoic acid biosynthesis I (B. subtilis)
1. UDP-N-acetyl-D-mannosamine:N-acetyl-beta-D-glucosaminyldiphosphoundecaprenol beta-1,4-N-acetylmannosaminyltransferase, EC 2.4.1.187
   UDP-N-acetyl-D-mannosamine + Undecaprenyl diphospho N-acetyl-glucosamine ⇌ N-Acetyl-beta-D-mannosaminyl-1,4-N-acetyl-D- glucosaminyldiphosphoundecaprenol + UDP  (cytosol)
   Genes: bin_151.peg.2628

Cyanoamino acid metabolism
1. (5-Glutamyl)-peptide:amino-acid 5-glutamyltransferase, EC 2.3.2.2
   L-3-Cyanoalanine + L-Glutamate ⇌ gamma-Glutamyl-beta-cyanoalanine + H2O  (cytosol)
   Genes: bin_151.peg.1125

Sulfur metabolism
1. AMP,sulfite:acceptor oxidoreductase (adenosine-5'-phosphosulfate-forming), EC 1.8.99.2
   FADH2 + APS → FAD + AMP + 2 H+ + Sulfite  (cytosol)
   Genes: bin_151.peg.2267
2. adenosine 3',5'-bisphosphate,sulfite:oxidized-thioredoxin oxidoreductase (3'-phosphoadenosine-5'-phosphosulfate -forming), EC 1.8.4.8
   3-phosphoadenylylsulfate + trdrd → Adenosine 3-5-bisphosphate + H+ + Sulfite + trdox  (cytosol)
   Genes: bin_151.peg.105 or bin_151.peg.2442

L-lysine biosynthesis I
1. L-Aspartate-4-semialdehyde hydro-lyase (adding pyruvate and cyclizing), EC 4.2.1.52
   L-Aspartate4-semialdehyde + Pyruvate → Dihydrodipicolinate + 2 H2O + H+  (cytosol)
   Genes: bin_151.peg.2412 or bin_151.peg.2135

superpathway of phospholipid biosynthesis I (bacteria)
1. acyl-CoA:sn-glycerol-3-phosphate 1-O-acyltransferase, EC 2.3.1.15
   Glycerol-3-phosphate + strcoa → CoA + 1-octadecanoyl-sn-glycerol 3-phosphate  (cytosol)
   Genes: bin_151.peg.318

Pentose and glucuronate interconversions
1. UTP:alpha-D-glucose-1-phosphate uridylyltransferase, EC 2.7.7.9
   UTP + Glucose-1-phosphate → UDP-glucose + PPi  (cytosol)
   Genes: bin_151.peg.1761 or bin_151.peg.1209
2. L-Arabitol:NADP+ 1-oxidoreductase, EC 1.1.1.21
   L-Lyxitol + NADP ⇌ L-Arabinose + NADPH + H+  (cytosol)
   Genes: bin_151.peg.2086

Galactose metabolism
1. ATP:D-tagatose-6-phosphate 1-phosphotransferase, EC 2.7.1.11, 2.7.1.144, 2.7.1.56
   D-Tagatose 6-phosphate + ATP → D-Tagatose 1,6-biphosphate + ADP + H+  (cytosol)
   Genes: bin_151.peg.1613
2. N-Acetyl-D-galactosamine 6-phosphate amidohydrolase, EC 3.5.1.25
   N-Acetyl-D-galactosamine 6-phosphate + H2O ⇌ D-Galactosamine 6-phosphate + Acetate  (cytosol)
   Genes: bin_151.peg.2560

Lipoic acid metabolism
1. ATP:lipoate adenylyltransferase, EC 2.7.7.63
   Lipoate + ATP → Lipoyl-AMP + PPi  (cytosol)
   Genes: bin_151.peg.460
2. ATP:lipoate adenylyltransferase, EC 2.7.7.63
   (R)-Lipoic acid + ATP → PPi + Lipoyl-AMP  (cytosol)
   Genes: bin_151.peg.460

Butanoate metabolism
1. Butanoyl-CoA:acetate CoA-transferase, EC 2.8.3.8
   Butyryl-CoA + Acetate ⇌ Butyrate + Acetyl-CoA  (cytosol)
   Genes: bin_151.peg.1737
2. butanoyl-CoA:phosphate butanoyltransferase, EC 2.3.1.19
   Phosphate + Butyryl-CoA ⇌ Butanoylphosphate + CoA  (cytosol)
   Genes: bin_151.peg.2238

Aminoacyl-tRNA biosynthesis
1. L-Proline:tRNA(Pro) ligase (AMP-forming), EC 6.1.1.15
   tRNA(Pro) + ATP + L-Proline → L-Prolyl-tRNA(Pro) + PPi + AMP + 2 H+  (cytosol)
   Genes: bin_151.peg.1901

rubber biosynthesis
1. Farnesyl diphosphate:Isopentenyl diphosphate farnesyl cistransferase, EC 2.5.1.-
   Farnesyldiphosphate + Isopentenyldiphosphate → trans,trans,cis-Geranylgeranyl diphosphate + PPi + H+  (cytosol)
   Genes: bin_151.peg.2761

Tryptophan metabolism
1. L-tryptophan indole-lyase (deaminating; pyruvate-forming), EC 4.1.99.1
   H2O + L-Tryptophan → NH3 + Pyruvate + indol  (cytosol)
   Genes: bin_151.peg.2531
2. rxn02989
   2-Amino-3-carboxymuconate semialdehyde → Quinolinate + H2O  (cytosol)

Lipid A-core biosynthesis (E. coli K-12)
1. heptosyltransferase II (LPS core synthesis), EC 2.-.-.-
   ADP-L-glycero-D-manno-heptose + heptosyl-kdo2-lipidA ⇌ heptosyl-heptosyl-kdo2-lipidA + ADP  (cytosol)
   Genes: bin_151.peg.2194 or bin_151.peg.2193

glycerol degradation V
1. Phosphoenolpyruvate:glycerone phosphotransferase, EC 2.7.1.121
   Glycerone + Phosphoenolpyruvate ⇌ Pyruvate + Glycerone-phosphate  (cytosol)
   Genes: bin_151.peg.470

Glutathione metabolism
1. glutathione gamma-glutamylaminopeptidase, EC 2.3.2.2, 3.4.19.13
   GSH + H2O ⇌ L-Glutamate + Cys-Gly  (cytosol)
   Genes: bin_151.peg.1125
2. L-cysteinylglycine dipeptidase, EC 3.4.11.1, 3.4.11.2, 3.4.11.23
   H2O + Cys-Gly ⇌ Glycine + L-Cysteine  (cytosol)
   Genes: bin_151.peg.2149 or bin_151.peg.2149 or bin_151.peg.515 or bin_151.peg.1434

ATP biosynthesis
1. F(1)-ATPase, EC 3.6.3.14, 7.1.2.2
   ADP [cytosol] + Phosphate [cytosol] + 4 H+ [extracellular space] ⇌ H2O [cytosol] + ATP [cytosol] + 3 H+ [cytosol]
   Genes: bin_151.peg.894 or bin_151.peg.893 or (bin_151.peg.891 and bin_151.peg.2367 and (bin_151.peg.1748 or bin_151.peg.2368) and (bin_151.peg.1747 or bin_151.peg.890))
2. coupling factors (F0, F1 and CF1), EC 3.6.3.14, 7.1.2.2
   ADP [cytosol] + Phosphate [cytosol] + 4 H+ [extracellular space] → H2O [cytosol] + ATP [cytosol] + 3 H+ [cytosol]

Tyrosine metabolism
1. 4-fumarylacetoacetate fumarylhydrolase, EC 3.7.1.2
   H+ + Fumarate + Acetoacetate ⇌ Fumarylacetoacetate + H2O  (cytosol)
   Genes: bin_151.peg.1950 or bin_151.peg.2344

D-Alanine metabolism
1. alanine racemase, EC 5.1.1.1
   L-Alanine ⇌ D-Alanine  (cytosol)
   Genes: bin_151.peg.1223 or bin_151.peg.1021 or bin_151.peg.650 or bin_151.peg.224
2. D-AlanineD-Alanine ligase (ADP-forming), EC 6.3.2.4
   ATP + 2 D-Alanine → ADP + Phosphate + H+ + Ala-Ala  (cytosol)
   Genes: bin_151.peg.919

Thiamine metabolism
1. ATP:thiamine diphosphotransferase, EC 2.7.6.2
   Thiamin + ATP → TPP + AMP + H+  (cytosol)
   Genes: bin_151.peg.1542
2. 1-Deoxy-D-xylulose-5-phosphate pyruvate-lyase (carboxylating), EC 2.2.1.7
   Pyruvate + H+ + Glyceraldehyde3-phosphate → CO2 + 1-deoxy-D-xylulose5-phosphate  (cytosol)
   Genes: bin_151.peg.268

aerobic respiration I (cytochrome c)
1. dihydronicotinamide adenine dinucleotide-coenzyme Q reductase, EC 1.6.5.2, 1.6.5.3, 1.6.5.9
   NADH + H+ + Ubiquinone-8 → NAD + Ubiquinol-8  (cytosol)
   Genes: bin_151.peg.2098 or bin_151.peg.1921 or bin_151.peg.900

Vitamin B6 metabolism
1. O-Phospho-4-hydroxy-L-threonine phospho-lyase (adding water), EC 4.2.3.1
   4-(Phosphonooxy)-threonine + H2O → 4-Hydroxy-L-threonine + Phosphate  (cytosol)
   Genes: bin_151.peg.190

C5-Branched dibasic acid metabolism
1. L-threo-3-Methylaspartate carboxy-aminomethylmutase, EC 5.4.99.1
   L-threo-3-Methylaspartate ⇌ L-Glutamate  (cytosol)
   Genes: bin_151.peg.361

Synthesis and degradation of ketone bodies
1. succinyl-CoA:acetoacetate CoA-transferase, EC 2.8.3.5
   Succinyl-CoA + Acetoacetate ⇌ Succinate + Acetoacetyl-CoA  (cytosol)
   Genes: bin_151.peg.1737 or bin_151.peg.1735

ophiobolin F biosynthesis
1. geranylgeranyl-diphosphate:isopentenyl-diphosphate transtransferase, EC 2.5.1.81
   Geranylgeranyl diphosphate + Isopentenyldiphosphate → pendp + PPi + H+  (cytosol)
   Genes: bin_151.peg.1918 or bin_151.peg.1783

enterobacterial common antigen biosynthesis
1. UDP-N-acetyl-D-glucosamine:undecaprenyl-phosphate N-acetyl-D-glucosamine phosphotransferase, EC 2.7.8.33
   UDP-N-acetylglucosamine + Undecaprenylphosphate ⇌ UMP + Undecaprenyl diphospho N-acetyl-glucosamine  (cytosol)
   Genes: bin_151.peg.1978
2. dTDP-4-amino-4,6-dideoxy-D-galactose:2-oxoglutarate aminotransferase, EC 2.6.1.-, 2.6.1.33, 2.6.1.59
   dTDP-4-amino-4,6-dideoxy-D-galactose + 2-Oxoglutarate ⇌ L-Glutamate + dTDP-4-oxo-6-deoxy-D-glucose  (cytosol)
   Genes: bin_151.peg.1264 or bin_151.peg.1976

Selenocompound metabolism
1. ATP:selenide, water phosphotransferase, EC 2.7.9.3
   Selenide + H2O + ATP → Selenophosphate + Phosphate + AMP + 2 H+  (cytosol)
   Genes: bin_151.peg.80 or bin_151.peg.1198

Glycerolipid metabolism
1. ATP:glycerol 3-phosphotransferase, EC 2.7.1.30
   ATP + Glycerol → ADP + H+ + Glycerol-3-phosphate  (cytosol)
   Genes: bin_151.peg.290 or bin_151.peg.1638
2. Glycerol:NAD+ oxidoreductase, EC 1.1.1.-, 1.1.1.1, 1.1.1.21
   NAD + Glycerol ⇌ NADH + H+ + D-Glyceraldehyde  (cytosol)
   Genes: bin_151.peg.2083

trehalose biosynthesis I
1. UDPglucose:D-glucose-6-phosphate 1-alpha-D-glucosyltransferase, EC 2.4.1.15
   UDP-glucose + D-glucose-6-phosphate ⇌ UDP + Trehalose 6-phosphate  (cytosol)
   Genes: bin_151.peg.1197

9-decynoate biosynthesis
1. acyl-[acyl-carrier-protein] synthetase  (n-C10:0), EC 6.2.1.20
   Decanoate + ATP + ACP → PPi + AMP + H+ + Decanoyl-ACP  (cytosol)
   Genes: bin_151.peg.524

muropeptide degradation
1. L-alanyl-gamma-glutamate epimerase, EC 5.1.1.-, 5.1.1.20
   L-alanine-D-glutamate ⇌ L-alanine-L-glutamate  (cytosol)
   Genes: bin_151.peg.2635 or bin_151.peg.197

sedoheptulose bisphosphate bypass
1. ATP:Sedoheptulose 7-phosphate 1-phosphotransferase, EC 2.7.1.11
   ATP + Sedoheptulose7-phosphate → ADP + H+ + Sedoheptulose 1,7-bisphosphate  (cytosol)
   Genes: bin_151.peg.1613

pyruvate fermentation to acetate and lactate I
1. pyruvate:NAD+ 2-oxidoreductase (CoA-acetylating), EC 1.2.1.-, 1.2.1.M10, 1.2.4.1
   NAD + CoA + Pyruvate → NADH + CO2 + Acetyl-CoA  (cytosol)
   Genes: bin_151.peg.461

S-methyl-5'-thioadenosine degradation III
1. S-methyl-5'-thioadenosine amidohydrolase, EC 3.5.4.31
   5-Methylthioadenosine + H2O + H+ → 5'-Deoxy-5'-methylthioinosine + NH3  (cytosol)
   Genes: bin_151.peg.1477 or bin_151.peg.1477

bis(tungstenpterin) cofactor biosynthesis
1. tungstate transport via ABC system (periplasm), EC 7.3.2.g
   tungstate [extracellular space] + H2O [cytosol] + ATP [cytosol] → tungstate [cytosol] + ADP [cytosol] + Phosphate [cytosol] + H+ [cytosol]
   Genes: bin_151.peg.662 or bin_151.peg.661 or bin_151.peg.2069

methylerythritol phosphate pathway I
1. rxn43581_c0, EC 1.17.7.3
   Oxidized-flavodoxins + H2O + 1-Hydroxy-2-methyl-2-butenyl 4-diphosphate ⇌ Reduced-flavodoxins + 2 H+ + 2-C-methyl-D-erythritol2-4-cyclodiphosphate  (cytosol)
   Genes: bin_151.peg.1902

glycogen degradation I
1. maltodextrin phosphorylase, EC 2.4.1.1
   Phosphate + Maltotetraose → Glucose-1-phosphate + Amylotriose  (cytosol)
   Genes: bin_151.peg.555 or bin_151.peg.1023

L-lysine degradation VII
1. RXN-8243
   H2O2 + 2-Oxo-6-aminocaproate → 5-Aminopentanoate + H2O + CO2  (cytosol)

glycine betaine biosynthesis IV (from glycine)
1. S-adenosyl-L-methionine:N,N-dimethylglycine N-methyltransferase, EC 2.1.1.-, 2.1.1.157, 2.1.1.161
   S-Adenosyl-homocysteine + H+ + BET → S-Adenosyl-L-methionine + Dimethylglycine  (cytosol)
2. S-adenosyl-L-methionine:sarcosine N-methyltransferase, EC 2.1.1.-, 2.1.1.156, 2.1.1.157
   S-Adenosyl-homocysteine + Dimethylglycine + H+ → S-Adenosyl-L-methionine + Sarcosine  (cytosol)

pyridoxal 5'-phosphate biosynthesis II
1. pyridoxal 5'-phosphate synthase (glutamine hydrolyzing), EC 4.3.3.6
   L-Glutamine + ribose-5-phosphate + Glyceraldehyde3-phosphate → 3 H2O + Phosphate + Pyridoxal phosphate + L-Glutamate + H+  (cytosol)

L-histidine degradation II
1. N-formimidoyl-L-glutamate iminohydrolase, EC 3.5.3.13
   H2O + N-Formimino-L-glutamate → N-formyl-L-glutamate + NH3  (cytosol)
2. beta-citryl-L-glutamate hydrolase, EC 3.5.1.68
   H2O + N-formyl-L-glutamate → L-Glutamate + Formate  (cytosol)

mixed acid fermentation
1. phosphate:oxaloacetate carboxy-lyase (phosphorylating), EC 4.1.1.31
   Phosphate + Oxaloacetate → Phosphoenolpyruvate + H2CO3  (cytosol)